A KEGG organism pathway
Organism: Methanosarcina barkeri Fusaro (Prokaryotes > Archaea > Methanobacteriota > Methanosarcina)
Derived from the reference map by orthology, which does not show that the pathway is active here.

Reactions:
  2-Carboxy-2,5-dihydro-5-oxofuran-2-acetate => 2-Oxo-2,3-dihydrofuran-5-acetate. 2-Carboxy-2,5-dihydro-5-oxofuran-2-acetate <=> 2-Oxo-2,3-dihydrofuran-5-acetate + CO2 (R03470, EC 4.1.1.44). Catalysed by 4-carboxymuconolactone decarboxylase: Mbar_A0768.
  Phenol => 4-Hydroxybenzoate. 4-Hydroxybenzoate <=> Phenol + CO2 (R01238, EC 4.1.1.61). Catalysed by flavin prenyltransferase: Mbar_A1628.

This pathway is Degradation of aromatic compounds - Methanosarcina barkeri Fusaro.
KEGG pathway mba01220
Class: Pathway map

Microorganisms are known to be capable of degrading diverse chemical substances including man-made chemicals in the environment that are mostly aromatic compounds. This diagram illustrates combination patterns of reaction modules for biodegradation of aromatic compounds, consisting of three main types of ring dihydroxylation modules, followed by meta- or ortho-cleavage modules, together with an optional preprocessing module for converting methyl group to carboxyl group on the aromatic ring.
